allFastcore_output (diCenzo-GC/Tn-Core): Phenylalanine, tyrosine and tryptophan biosynthesis
Organism: an organism or community that the file does not name
18 reactions and 17 genes.
The model file names no subsystems; reactions are grouped by the subsystem or pathway that their identifiers have in BiGG, VMH, KEGG or MetaCyc, so a group may be only a fragment of its pathway.

1. Phosphoenolpyruvate:D-erythrose-4-phosphate (rxn01332_c0), EC 2.5.1.54, 4.1.2.15
   H2O + Phosphoenolpyruvate + D-Erythrose4-phosphate => H+ + Phosphate + DAHP  (cytosol)
   Genes: smc00155
   Note: PROTEIN_ASSOCIATION:aroF;KEGG_RID:R01826;PROTEIN_CLASS:2.5.1.54

2. 2-Dehydro-3-deoxy-D-arabino-heptonate 7-phosphate phosphate-lyase (rxn02212_c0), EC 4.2.3.4
   DAHP => H+ + Phosphate + 5-Dehydroquinate  (cytosol)
   Genes: smc00696
   Note: PROTEIN_ASSOCIATION:aroB;KEGG_RID:R03083;PROTEIN_CLASS:4.6.1.3

3. 3-Dehydroquinate hydro-lyase (rxn02213_c0), EC 4.2.1.10
   5-Dehydroquinate => H2O + 3-Dehydroshikimate  (cytosol)
   Genes: smc01343
   Note: PROTEIN_ASSOCIATION:aroQ;KEGG_RID:R03084;PROTEIN_CLASS:4.2.1.10

4. Shikimate:NADP+ 5-oxidoreductase (rxn01740_c0), EC 1.1.1.25, 1.1.1.282
   NADP + Shikimate <=> H+ + NADPH + 3-Dehydroshikimate  (cytosol)
   Genes: smc02791 or smb20037
   Note: PROTEIN_ASSOCIATION:(aroE1 or aroE2);KEGG_RID:R02413;PROTEIN_CLASS:1.1.1.25

5. ATP:shikimate 3-phosphotransferase (rxn01739_c0), EC 2.7.1.71
   ATP + Shikimate <=> ADP + 3-phosphoshikimate  (cytosol)
   Genes: smc00695
   Note: PROTEIN_ASSOCIATION:aroK;KEGG_RID:R02412;PROTEIN_CLASS:2.7.1.71

6. Phosphoenolpyruvate:3-phosphoshikimate (rxn02476_c0), EC 2.5.1.19
   Phosphoenolpyruvate + 3-phosphoshikimate => H+ + Phosphate + 5-O--1-Carboxyvinyl-3-phosphoshikimate  (cytosol)
   Genes: smc00333
   Note: PROTEIN_ASSOCIATION:aroA;KEGG_RID:R03460;PROTEIN_CLASS:2.5.1.19

7. 5-O-(1-Carboxyvinyl)-3-phosphoshikimate phosphate-lyase (rxn01255_c0), EC 4.2.3.5
   5-O--1-Carboxyvinyl-3-phosphoshikimate => H+ + Phosphate + Chorismate  (cytosol)
   Genes: smc00007
   Note: PROTEIN_ASSOCIATION:aroC;KEGG_RID:R01714;PROTEIN_CLASS:4.2.3.5

8. Chorismate pyruvate-lyase (amino-accepting) (rxn00726_c0), EC 4.1.3.27
   NH3 + Chorismate => H+ + H2O + Pyruvate + Anthranilate  (cytosol)
   Genes: smc02725 and smc02725
   Note: PROTEIN_ASSOCIATION:(trpE and trpE);KEGG_RID:R00985;PROTEIN_CLASS:4.1.3.27

9. N-(5-Phospho-D-ribosyl)anthranilate:pyrophosphate (rxn00791_c0), EC 2.4.2.18
   PRPP + Anthranilate => PPi + N-5-phosphoribosyl-anthranilate  (cytosol)
   Genes: smc00235
   Note: PROTEIN_ASSOCIATION:trpD;KEGG_RID:R01073;PROTEIN_CLASS:2.4.2.18

10. N-(5-Phospho-beta-D-ribosyl)anthranilate ketol-isomerase (rxn02508_c0), EC 5.3.1.24
   N-5-phosphoribosyl-anthranilate <=> 1-(2-carboxyphenylamino)-1-deoxyribulose 5-phosphate  (cytosol)
   Genes: smc02767
   Note: PROTEIN_ASSOCIATION:trpF;KEGG_RID:R03509;PROTEIN_CLASS:5.3.1.24

11. 1-(2-Carboxyphenylamino)-1-deoxy-D-ribulose-5-phosphate (rxn02507_c0), EC 4.1.1.48
   H+ + 1-(2-carboxyphenylamino)-1-deoxyribulose 5-phosphate => CO2 + H2O + Indoleglycerol phosphate  (cytosol)
   Genes: smc00236
   Note: PROTEIN_ASSOCIATION:trpC;KEGG_RID:R03508;PROTEIN_CLASS:4.1.1.48

12. (1S,2R)-1-C-(indol-3-yl)glycerol 3-phosphate (rxn01682_c0), EC 4.1.2.8, 4.2.1.20
   Indoleglycerol phosphate <=> Glyceraldehyde3-phosphate + indol  (cytosol)
   Genes: smc02765 and smc02766
   Note: PROTEIN_ASSOCIATION:(trpA and trpB);KEGG_RID:R02340;PROTEIN_CLASS:4.2.1.20

13. L-Serine hydro-lyase (adding indoleglycerol-phosphate) (rxn00474_c0), EC 4.2.1.122, 4.2.1.20
   L-Serine + indol => H2O + L-Tryptophan  (cytosol)
   Genes: smc02765 and smc02766
   Note: PROTEIN_ASSOCIATION:(trpA and trpB);KEGG_RID:R00674;PROTEIN_CLASS:4.2.1.20

14. Chorismate pyruvate-lyase (amino-accepting) (rxn00727_c0), EC 4.1.3.27
   L-Glutamine + Chorismate => H+ + L-Glutamate + Pyruvate + Anthranilate  (cytosol)
   Genes: smc02725 and smc02725
   Note: PROTEIN_ASSOCIATION:(trpE and trpE);KEGG_RID:R00986;PROTEIN_CLASS:4.1.3.27

15. Chorismate pyruvatemutase (rxn01256_c0), EC 5.4.99.5
   Chorismate => Prephenate  (cytosol)
   Genes: smc03858
   Note: PROTEIN_ASSOCIATION:pheAa;KEGG_RID:R01715;PROTEIN_CLASS:5.4.99.5

16. Prephenate hydro-lyase (decarboxylating) (rxn01000_c0), EC 4.2.1.51, 4.2.1.91
   H+ + Prephenate => CO2 + H2O + Phenylpyruvate  (cytosol)
   Genes: smc02899
   Note: PROTEIN_ASSOCIATION:pheA;KEGG_RID:R01373;PROTEIN_CLASS:4.2.1.91

17. Prephenate:NADP+ oxidoreductase(decarboxylating) (rxn01269_c0), EC 1.3.1.13
   NADP + Prephenate => CO2 + NADPH + p-hydroxyphenylpyruvate  (cytosol)
   Genes: smc00711
   Note: PROTEIN_ASSOCIATION:tyrC;KEGG_RID:R01730;PROTEIN_CLASS:1.3.1.43

18. Prephenate:NAD+ oxidoreductase(decarboxylating) (rxn01268_c0), EC 1.3.1.12
   NAD + Prephenate => CO2 + NADH + p-hydroxyphenylpyruvate  (cytosol)
   Genes: smc00711
   Note: PROTEIN_ASSOCIATION:tyrC;KEGG_RID:R01728;PROTEIN_CLASS:1.3.1.52

Genes: smc00696, smc00155, smc02765, smc02766, smc00236, smc01343, smc02899, smc02725, smc00007, smc00333, smc00711, smc00695, smc02767, smc02791, smb20037, smc00235, smc03858